Model Exported from COBRA Toolbox (emilpaulitz/PCM): terpenoid backbone biosynthesis, MEP/DOXP pathway
Organism: Arabidopsis thaliana
6 reactions and 7 genes.

reaction | equation | compartment | EC | gene rule | PMID
DXPRI_h: 1-deoxy-D-xylulose-5-phosphate_isomeroreductase | Nicotinamide adenine dinucleotide phosphate + 2-C-Methyl-D-erythritol_4-phosphate <=> Nicotinamide adenine dinucleotide phosphate - reduced + H+, proton + 1-Deoxy-D-xylulose_5-phosphate | chloroplast | 1.1.1.267 | - | -
DXS_h: 1-deoxy-D-xylulose-5-phosphate_synthase | Pyruvate + H+, proton + Glyceraldehyde 3-phosphate => CO2, carbon dioxide + 1-Deoxy-D-xylulose_5-phosphate | chloroplast | 2.2.1.7 | GH714_004950 or GH714_008682 or GH714_042340 or lcl_JAAGAX010000016.1_prot_KAF2287734.1_2506 | -
MEPCT_h: 2-C-methyl-D-erythritol 4-phosphate cytidylyltransferase | Cytidine triphosphate + H+, proton + 2-C-Methyl-D-erythritol_4-phosphate <=> Diphosphate, Pyrophosphate + 4-Cytidine_5-diphospho-2-C-methyl-D-erythritol | chloroplast | 2.7.7.60 | - | -
CDPMEK_h: CDP-ME_kinase | Adenosine 5-triphosphate + 4-Cytidine_5-diphospho-2-C-methyl-D-erythritol => Adenosine 5-diphosphate + H+, proton + 2-Phospho-4-cytidine_5-diphospho-2-C-methyl-D-erythritol | chloroplast | 2.7.1.148 | GH714_001696 | -
HMEPS_h: (E)-4-hydroxy-3-methylbut-2-enyl-diphosphate synthase | H+, proton + 2 Reduced ferredoxin + 2-C-Methyl-D-erythritol 2 4-cyclodiphosphate => H2O, water + 2 Oxidized ferredoxin + [PR0101] 1-Hydroxy-2-methyl-2-butenyl_4-diphosphate | chloroplast | 1.17.7.1 | lcl_JAAGAX010000010.1_prot_KAF2300597.1_169 | -
DMAT_h: dimethylallyltranstransferase_d0 | [PR0101] Isopentenyl_diphosphate + Dimethylallyl_diphosphate => Diphosphate, Pyrophosphate + Geranyl_diphosphate | chloroplast | 2.5.1.1 | GH714_012127 | -

Genes: GH714_004950, GH714_008682, GH714_042340, lcl_JAAGAX010000016.1_prot_KAF2287734.1_2506, GH714_001696, lcl_JAAGAX010000010.1_prot_KAF2300597.1_169, GH714_012127